Tryptophan metabolism in Acinetobacter baumannii strain 1455315.5
Subsystem of iCN718 strain model 1455315.5, a genome-scale metabolic model of Acinetobacter baumannii strain 1455315.5. It holds 11 reactions and 17 genes.

1. Tryptophanyl-tRNA synthetase (TRPTRS), EC 6.1.1.2
   ATP C10H12N5O13P3 + TRNA(Trp) + L-Tryptophan => AMP C10H12N5O7P + Diphosphate + L-Tryptophanyl-tRNA(Trp)  (cytosol)
   Genes: ABAYE0788

2. Amidase (AMID3), EC 3.5.1.4
   H2O + Indole 3 acetamide C10H10N2O <=> Indole 3 acetate C10H8NO2 + Ammonium  (cytosol)
   Genes: ABAYE1700 or ABAYE2422

3. L-Formylkynurenine hydrolase (LFORKYNHYD), EC 3.7.1.3
   L Formylkynurenine C11H12N2O4 + H2O <=> L-Alanine + H+ + N-Formylanthranilate  (cytosol)
   Genes: ABAYE1599

4. Kynureninase (KYN), EC 3.7.1.3
   L Kynurenine C10H12N2O3 + H2O <=> L-Alanine + Anthranilate + H+  (cytosol)
   Genes: ABAYE1599

5. 3 Hydroxy L kynurenine hydrolase (HKYNH), EC 3.7.1.3
   H2O + 3 Hydroxy L kynurenine C10H12N2O4 <=> 3 Hydroxyanthranilate C7H7NO3 + L-Alanine  (cytosol)
   Genes: ABAYE1599

6. CTLSE
   2 3 Hydroxyanthranilate C7H7NO3 + 2 O2 => Cinnavalinante + 2 Hydrogen peroxide  (cytosol)
   Genes: ABAYE2270 or ABAYE2342 or ABAYE3366

7. Indole 3 pyruvate decarboxylase (INDPYRD), EC 4.1.1.43, 4.1.1.74
   H+ + Indolepyruvate C11H8NO3 <=> CO2 + Indole 3 acetaldehyde C10H9NO  (cytosol)
   Genes: ABAYE1030

8. Aldehyde dehydrogenase (indole-3-acetaldehyde, NAD) (ALDD20x), EC 1.2.1.3
   H2O + Indole 3 acetaldehyde C10H9NO + NAD+ => 2 H+ + Indole 3 acetate C10H8NO2 + NADH  (cytosol)
   Genes: ABAYE1028 or ABAYE1460 or ABAYE2837

9. Aldehyde dehydrogenase  indole 3 acetaldehyde  NADP (ALDD20y), EC 1.2.1.5
   H2O + Indole 3 acetaldehyde C10H9NO + NADP+ => 2 H+ + Indole 3 acetate C10H8NO2 + NADPH  (cytosol)
   Genes: ABAYE1028 or ABAYE1460 or ABAYE2837

10. ODH2E
   2 Oxoadipate + CoA + NAD+ => CO2 + Glutaryl-CoA mitochondria + NADH  (cytosol)
   Genes: ABAYE0780

11. MTFF
   5-Methyltetrahydrofolate + 3-(2-Aminoethyl)-1H-indol-5-ol <=> 5-Formyltetrahydrofolate + H2O + 5-MeOT  (cytosol)
   Genes: ABAYE0624 or ABAYE2481 or ABAYE2566 or ABAYE2771 or ABAYE2871

Genes: ABAYE0788, ABAYE1028, ABAYE1460, ABAYE2837, ABAYE1700, ABAYE2422, ABAYE1599, ABAYE1030, ABAYE2270, ABAYE2342, ABAYE3366, ABAYE0780, ABAYE0624, ABAYE2481, ABAYE2566, ABAYE2771, ABAYE2871